tarmodelspmobe2 (hongzhonglu/AlphaGEM): genome-scale metabolic model of an organism or community that the file does not name
File tarmodelspmobe2.yml in the GitHub repository hongzhonglu/AlphaGEM.

The model has 3642 reactions, 2821 metabolites and 986 genes. Metabolites by compartment: cytosol 988, mitochondrion 327, extracellular space 270, erm 238, mitochondrial membrane 145, lp 144, er 134, ce 120, compartment p 96, vm 86, nucleus 80, gm 79, Golgi apparatus 61, vacuole 53.

Subsystems (reactions, genes):
- Glycerolipid metabolism: 351, 25
- Exchange reaction: 264, 0
- Transport [c, e]: 250, 105
- Glycerophospholipid metabolism: 243, 36
- Inositol phosphate metabolism: 203, 22
- SLIME reaction: 188, 0
- Transport [c, m]: 128, 42
- Reactions with no subsystem: 108, 54
- Sphingoglycolipid metabolism: 90, 5
- Purine metabolism: 84, 42
- Sphingolipid metabolism: 83, 14
- Transport [erm, lp]: 78, 0
- Transport [c, erm]: 71, 15
- Transport [ce, erm]: 60, 3
- Pyrimidine metabolism: 54, 30
- Transport [c, v]: 52, 39
- Transport [c, n]: 48, 0
- Transport [er, g]: 41, 3
- Transport [erm, gm]: 41, 4
- Fatty acid biosynthesis: 40, 11
- tRNA metabolism: 40, 39
- Transport [erm, vm]: 40, 0
- Terpenoid backbone biosynthesis: 35, 13
- Transport [c, ce]: 35, 20
- Transport [c, lp]: 34, 0
- Biosynthesis of unsaturated fatty acids: 34, 9
- Steroid biosynthesis: 32, 21
- Glycolysis / gluconeogenesis: 32, 36
- Glycine, serine and threonine metabolism: 32, 29
- Cysteine and methionine metabolism: 30, 45
- Arginine and proline metabolism: 30, 30
- Transport [erm, mm]: 30, 0
- Transport [c, er]: 29, 18
- Transport [c, p]: 28, 5
- N-glycan biosynthesis: 24, 28
- Glutathione metabolism: 24, 29
- Valine, leucine and isoleucine metabolism: 22, 10
- Alanine, aspartate and glutamate metabolism: 21, 25
- Phenylalanine, tyrosine and tryptophan biosynthesis: 21, 26
- Complex alcohol metabolism: 21, 19
- Pyruvate metabolism: 20, 27
- Fatty acid degradation: 20, 2
- Citrate cycle (TCA cycle): 20, 20
- Nicotinate and nicotinamide metabolism: 19, 14
- Fatty acid ester pathway: 19, 31
- Starch and sucrose metabolism: 17, 15
- Transport [c, g]: 17, 7
- Porphyrin and chlorophyll metabolism: 16, 15
- Pentose phosphate pathway: 16, 14
- Riboflavin metabolism: 15, 13
- Tryptophan metabolism: 15, 16
- Alternate carbon metabolism: 15, 22
- Transport [c, mm]: 15, 5
- Folate biosynthesis: 14, 9
- Sulfur metabolism: 14, 11
- Thiamine metabolism: 14, 12
- Transport [c, vm]: 14, 1
- Histidine metabolism: 13, 10
- Vitamin b6 metabolism: 12, 11
- One carbon pool by folate: 12, 10
- Dipeptidases: 12, 3
- Ubiquinone and other terpenoid-quinone biosynthesis: 11, 11
- Fructose and mannose metabolism: 11, 12
- Pantothenate and coa biosynthesis: 10, 9
- Tyrosine metabolism: 10, 18
- Glyoxylate and dicarboxylate metabolism: 10, 7
- Galactose metabolism: 10, 5
- Lysine metabolism: 9, 22
- Arginine biosynthesis: 9, 12
- Glycosylphosphatidylinositol (gpi)-anchor biosynthesis: 9, 13
- Oxidative phosphorylation: 9, 44
- Growth: 9, 0
- Phenylalanine metabolism: 8, 13
- Pentose and glucuronate interconversions: 8, 5
- Amino sugar and nucleotide sugar metabolism: 8, 7
- Transport [erm, n]: 8, 0
- Transport [vm, gm]: 8, 0
- Transport [vm, ce]: 8, 0
- Arachidonic acid metabolism: 6, 1
- Nitrogen metabolism: 6, 2
- Transport [c, gm]: 6, 0
- Transport [m, mm]: 6, 7
- Methylglyoxal metabolism: 6, 0
- Lipoic acid metabolism: 6, 3
- Butanoate metabolism: 5, 6
- Transport [p, m]: 5, 0
- Biotin metabolism: 4, 14
- Beta-alanine metabolism: 4, 3
- C5-branched dibasic acid metabolism: 4, 9
- Transport [erm, er]: 4, 0
- Propanoate metabolism: 3, 2
- Cellular response to anaerobic conditions: 3, 1
- Transport[c, e]: 3, 6
- Ascospore biosynthesis: 2, 5
- Superoxide metabolism: 2, 2
- Other: 2, 4
- Ascorbate and aldarate metabolism: 2, 1
- Taurine and hypotaurine metabolism: 2, 0
- Transport [e, ce]: 1, 2
- Transport [m, v]: 1, 1
- Threonylcarbamoyladenosine metabolism: 1, 1
- Peptidyl-diphthamide biosynthetic process: 1, 1
- DNA repair: 1, 1
- Insect hormone biosynthesis: 1, 1

Biomass reaction biomass pseudoreaction: 55.3 ATP + 55.3 H2O + lipid + protein + carbohydrate + RNA + DNA + cofactor + ion => 55.3 ADP + biomass + 55.3 H+ + 55.3 phosphate